One subsystem of Bacteroides_ovatus_MODEL (pavan-kumar-s/community_modelling), a genome-scale metabolic model of Bacteroides ovatus: 3 reactions and 2 genes.
The model file names no subsystems; reactions are grouped by the subsystem or pathway that their identifiers have in BiGG, VMH, KEGG or MetaCyc, so a group may be only a fragment of its pathway.

- H2O + Inositol 1-phosphate => Phosphate + L-Inositol in the cytosol. 1D-myo-Inositol 1-phosphate phosphohydrolase (EC 3.1.3.25), encoded by Bacteroides_ovatus.CDS.4678.
- Inositol 1-phosphate <=> D-glucose-6-phosphate in the cytosol. myo-Inositol-1-phosphate synthase, encoded by Bacteroides_ovatus.CDS.5239.
- H2O + Inositol 4-phosphate => Phosphate + L-Inositol in the cytosol. 1D-myo-Inositol 4-phosphate phosphohydrolase (EC 3.1.3.25), encoded by Bacteroides_ovatus.CDS.4678.

Genes: Bacteroides_ovatus.CDS.4678, Bacteroides_ovatus.CDS.5239

Subsystem: Inositol phosphate metabolism